A KEGG organism pathway
Organism: Arcticibacterium luteifluviistationis (Prokaryotes > Bacteria > Bacteroidota > Arcticibacterium) (part 4 of 7)
Projected from a reference pathway through KEGG orthologs, so not all of it need apply to this organism.

Reaction sequence 51 (genes listed for only part of it):
6) 6-Carboxy-5,6,7,8-tetrahydropterin <=> 7-Carboxy-7-carbaguanine. 6-Carboxy-5,6,7,8-tetrahydropterin <=> 7-Carboxy-7-carbaguanine + Ammonia (R10002, EC 4.3.99.3). Catalysed by 7-carboxy-7-deazaguanine synthase: DJ013_02350.
7) 7-Carboxy-7-carbaguanine <=> 7-Cyano-7-carbaguanine. Reaction R09978. No gene is listed for this step.
8) 7-Cyano-7-carbaguanine <=> 7-Aminomethyl-7-carbaguanine. Reaction R07605. No gene is listed for this step.

Reaction sequence 52 (genes listed for only part of it):
1) Phosphoenolpyruvate + D-Erythrose 4-phosphate <=> 2-Dehydro-3-deoxy-D-arabino-heptonate 7-phosphate. Reaction R01826. No gene is listed for this step.
2) 2-Dehydro-3-deoxy-D-arabino-heptonate 7-phosphate <=> 3-Dehydroquinate. 2-Dehydro-3-deoxy-D-arabino-heptonate 7-phosphate <=> 3-Dehydroquinate + Orthophosphate (R03083, EC 4.2.3.4). Catalysed by 3-dehydroquinate synthase: DJ013_08450, aroB (DJ013_16325).
3) 3-Dehydroquinate <=> 3-Dehydroshikimate. 3-Dehydroquinate <=> 3-Dehydroshikimate + H2O (R03084, EC 4.2.1.10). Catalysed by 3-dehydroquinate dehydratase II: aroQ (DJ013_12200).
4) 3-Dehydroshikimate <=> Shikimate. Reaction R02413. No gene is listed for this step.
5) Shikimate <=> Shikimate 3-phosphate. ATP + Shikimate <=> ADP + Shikimate 3-phosphate (R02412, EC 2.7.1.71). Catalysed by shikimate kinase: DJ013_07855.
6) Shikimate 3-phosphate <=> 5-O-(1-Carboxyvinyl)-3-phosphoshikimate. Phosphoenolpyruvate + Shikimate 3-phosphate <=> Orthophosphate + 5-O-(1-Carboxyvinyl)-3-phosphoshikimate (R03460, EC 2.5.1.19). Catalysed by 3-phosphoshikimate 1-carboxyvinyltransferase: DJ013_00125.
7) 5-O-(1-Carboxyvinyl)-3-phosphoshikimate <=> Chorismate. 5-O-(1-Carboxyvinyl)-3-phosphoshikimate <=> Chorismate + Orthophosphate (R01714, EC 4.2.3.5). Catalysed by chorismate synthase: DJ013_13210.

Reaction sequence 53 (genes listed for only part of it):
1) D-Glucuronate <=> D-Fructuronate (R01482, EC 5.3.1.12). Catalysed by glucuronate isomerase: DJ013_05835.
2) D-Fructuronate <=> D-Mannonate. Reaction R02454. No gene is listed for this step.
3) D-Mannonate <=> 2-Dehydro-3-deoxy-D-gluconate. D-Mannonate <=> 2-Dehydro-3-deoxy-D-gluconate + H2O (R05606, EC 4.2.1.8). Catalysed by mannonate dehydratase: uxuA (DJ013_17790); mannonate dehydratase: DJ013_02615, DJ013_14480.
4) 2-Dehydro-3-deoxy-D-gluconate <=> 2-Dehydro-3-deoxy-6-phospho-D-gluconate. Reaction R01541 (DJ013_05830, DJ013_09530), as in step 4 of reaction sequence 21.
5) 2-Dehydro-3-deoxy-6-phospho-D-gluconate <=> Pyruvate + D-Glyceraldehyde 3-phosphate. Reaction R05605 (DJ013_00470, DJ013_05825, DJ013_14450, DJ013_16035), as in step 5 of reaction sequence 21.

Reaction sequence 54 (genes listed for only part of it):
1) L-Valine <=> 3-Methyl-2-oxobutanoic acid. Reaction R01214 (DJ013_06125, DJ013_18760), as in step 5 of reaction sequence 3.
2) 3-Methyl-2-oxobutanoic acid <=> 2-Dehydropantoate. 5,10-Methylenetetrahydrofolate + 3-Methyl-2-oxobutanoic acid + H2O <=> Tetrahydrofolate + 2-Dehydropantoate (R01226, EC 2.1.2.11). Catalysed by 3-methyl-2-oxobutanoate hydroxymethyltransferase: panB (DJ013_17820).
3) 2-Dehydropantoate <=> (R)-Pantoate. Reaction R02472. No gene is listed for this step.
4) New starting compound: L-Aspartate <=> beta-Alanine. L-Aspartate <=> beta-Alanine + CO2 (R00489, EC 4.1.1.11). Catalysed by aspartate 1-decarboxylase: DJ013_13840; tyrosine decarboxylase / aspartate 1-decarboxylase: DJ013_03305.
5) (R)-Pantoate + beta-Alanine <=> Pantothenate. ATP + (R)-Pantoate + beta-Alanine <=> AMP + Diphosphate + Pantothenate (R02473, EC 6.3.2.1). Catalysed by pantoate--beta-alanine ligase: DJ013_13450.

Reaction sequence 55 (genes listed for only part of it):
1) Sulfate <=> Adenylyl sulfate. ATP + Sulfate <=> Diphosphate + Adenylyl sulfate (R00529, EC 2.7.7.4). Catalysed by sulfate adenylyltransferase subunit 1: DJ013_10620; sulfate adenylyltransferase subunit 2: DJ013_10625.
2) Adenylyl sulfate <=> 3'-Phosphoadenylyl sulfate. Reaction R00509. No gene is listed for this step.
3) 3'-Phosphoadenylyl sulfate <=> Sulfite. Thioredoxin + 3'-Phosphoadenylyl sulfate <=> Thioredoxin disulfide + Sulfite + Adenosine 3',5'-bisphosphate (R02021, EC 1.8.4.8). Catalysed by phosphoadenosine phosphosulfate reductase: DJ013_10630.
4) Sulfite <=> Hydrogen sulfide. Hydrogen sulfide + 3 NADP+ + 3 H2O <=> Sulfite + 3 NADPH + 3 H+ (R00858, EC 1.8.1.2). Catalysed by sulfite reductase (NADPH) flavoprotein alpha-component: DJ013_15780. Alternatively: Hydrogen sulfide + 6 Oxidized ferredoxin + 3 H2O <=> Sulfite + 6 Reduced ferredoxin + 6 H+ (R00859, EC 1.8.7.1). Catalysed by sulfite reductase (ferredoxin): DJ013_10645.

Reaction sequence 56 (genes listed for only part of it):
1) D-Galactonate <=> 2-Dehydro-3-deoxy-D-galactonate. D-Galactonate <=> 2-Dehydro-3-deoxy-D-galactonate + H2O (R03033, EC 4.2.1.6). Catalysed by galactonate dehydratase: DJ013_00460, DJ013_14440, DJ013_14470, DJ013_21525.
2) 2-Dehydro-3-deoxy-D-galactonate <=> 2-Dehydro-3-deoxy-6-phospho-D-galactonate. ATP + 2-Dehydro-3-deoxy-D-galactonate <=> ADP + 2-Dehydro-3-deoxy-6-phospho-D-galactonate (R03387, EC 2.7.1.58). Catalysed by 2-dehydro-3-deoxygalactonokinase: DJ013_14455, DJ013_16030.
3) 2-Dehydro-3-deoxy-6-phospho-D-galactonate <=> D-Glyceraldehyde 3-phosphate. Reaction R01064. No gene is listed for this step.
4) D-Glyceraldehyde 3-phosphate <=> 3-Phospho-D-glyceroyl phosphate. Reaction R01061 (gap), as in step 6 of reaction sequence 5.
5) 3-Phospho-D-glyceroyl phosphate <=> 3-Phospho-D-glycerate. Reaction R01512 (pgk), as in step 7 of reaction sequence 5.

Reaction sequence 57 (genes listed for only part of it):
1) GTP <=> (8S)-3',8-Cyclo-7,8-dihydroguanosine 5'-triphosphate. GTP + S-Adenosyl-L-methionine + Reduced acceptor <=> (8S)-3',8-Cyclo-7,8-dihydroguanosine 5'-triphosphate + 5'-Deoxyadenosine + L-Methionine + Acceptor (R09394, EC 4.1.99.22). Catalysed by GTP 3',8-cyclase: moaA (DJ013_15720).
2) (8S)-3',8-Cyclo-7,8-dihydroguanosine 5'-triphosphate <=> Precursor Z. (8S)-3',8-Cyclo-7,8-dihydroguanosine 5'-triphosphate + H2O <=> Precursor Z + Diphosphate (R11372, EC 4.6.1.17). Catalysed by cyclic pyranopterin monophosphate synthase: moaC (DJ013_16670).
3) Precursor Z <=> Molybdopterin. Precursor Z + 2 Thiocarboxy-[sulfur-carrier protein] <=> Molybdopterin + 2 Sulfur-carrier protein (R09395, EC 2.8.1.12). Catalysed by molybdopterin synthase catalytic subunit: DJ013_16680.
4) Molybdopterin <=> Adenylated molybdopterin. Reaction R09726. No gene is listed for this step.
5) Adenylated molybdopterin <=> Molybdoenzyme molybdenum cofactor. Adenylated molybdopterin + Molybdate <=> Molybdoenzyme molybdenum cofactor + AMP + H2O (R09735, EC 2.10.1.1). Catalysed by molybdopterin molybdotransferase: DJ013_16695.

Reaction sequence 58 (genes listed for only part of it):
1) UDP <=> dUDP. Reaction R02018 (DJ013_15245, DJ013_15240), as in step 7 of reaction sequence 9.
2) dUDP <=> dUTP. Reaction R02331 (DJ013_17240), as in step 8 of reaction sequence 9.
3) dUTP <=> dUMP. Reaction R02100. No gene is listed for this step.
4) dUMP <=> dTMP. dUMP + 5,10-Methylenetetrahydrofolate <=> Dihydrofolate + dTMP (R02101, EC 2.1.1.45). Catalysed by thymidylate synthase: DJ013_10945.
5) dTMP <=> dTDP. Reaction R02094. No gene is listed for this step.
6) dTDP <=> dTTP. ATP + dTDP <=> ADP + dTTP (R02093, EC 2.7.4.6). Catalysed by nucleoside-diphosphate kinase: DJ013_17240.

Reaction sequence 59:
1) L-Ornithine <=> L-Glutamate 5-semialdehyde. L-Ornithine + 2-Oxoglutarate <=> L-Glutamate 5-semialdehyde + L-Glutamate (R00667, EC 2.6.1.13). Catalysed by ornithine--oxo-acid transaminase: rocD (DJ013_06245).
2) L-Glutamate 5-semialdehyde <=> (S)-1-Pyrroline-5-carboxylate. L-Glutamate 5-semialdehyde <=> (S)-1-Pyrroline-5-carboxylate + H2O (R03314). Non-enzymatic.
3) (S)-1-Pyrroline-5-carboxylate <=> L-Proline. L-Proline + NAD+ <=> (S)-1-Pyrroline-5-carboxylate + NADH + H+ (R01248, EC 1.5.1.2). Catalysed by pyrroline-5-carboxylate reductase: proC. Alternatively: Reaction R01251 (proC), as in step 4 of reaction sequence 32.
4) L-Proline <=> (S)-1-Pyrroline-5-carboxylate. Reaction R01253 (DJ013_10990), as in step 1 of reaction sequence 36.

Reaction sequence 60 (genes listed for only part of it):
1) D-Fructose 6-phosphate <=> D-Glucosamine 6-phosphate. L-Glutamine + D-Fructose 6-phosphate <=> L-Glutamate + D-Glucosamine 6-phosphate (R00768, EC 2.6.1.16). Catalysed by glutamine---fructose-6-phosphate transaminase (isomerizing): glmS (DJ013_13445).
2) D-Glucosamine 6-phosphate <=> alpha-D-Glucosamine 1-phosphate. Reaction R02060. No gene is listed for this step.
3) alpha-D-Glucosamine 1-phosphate <=> N-Acetyl-alpha-D-glucosamine 1-phosphate. Reaction R05332. No gene is listed for this step.
4) N-Acetyl-alpha-D-glucosamine 1-phosphate <=> UDP-N-acetyl-alpha-D-glucosamine. Reaction R00416. No gene is listed for this step.
5) UDP-N-acetyl-alpha-D-glucosamine <=> UDP-N-acetyl-3-(1-carboxyvinyl)-D-glucosamine. Phosphoenolpyruvate + UDP-N-acetyl-alpha-D-glucosamine <=> UDP-N-acetyl-3-(1-carboxyvinyl)-D-glucosamine + Orthophosphate (R00660, EC 2.5.1.7). Catalysed by UDP-N-acetylglucosamine 1-carboxyvinyltransferase: murA (DJ013_12640).
6) UDP-N-acetyl-3-(1-carboxyvinyl)-D-glucosamine <=> UDP-N-acetylmuramate. UDP-N-acetylmuramate + NAD+ <=> UDP-N-acetyl-3-(1-carboxyvinyl)-D-glucosamine + NADH + H+ (R03191, EC 1.3.1.98). Catalysed by UDP-N-acetylmuramate dehydrogenase: DJ013_15855. Alternatively: UDP-N-acetylmuramate + NADP+ <=> UDP-N-acetyl-3-(1-carboxyvinyl)-D-glucosamine + NADPH + H+ (R03192, EC 1.3.1.98). Catalysed by UDP-N-acetylmuramate dehydrogenase: DJ013_15855.

Reaction sequence 61:
1) Chorismate <=> Prephenate (R01715, EC 5.4.99.5). Catalysed by chorismate mutase: DJ013_01055; chorismate mutase / prephenate dehydratase: DJ013_03790.
2) Prephenate <=> Phenylpyruvate. Prephenate <=> Phenylpyruvate + H2O + CO2 (R01373, EC 4.2.1.51). Catalysed by chorismate mutase / prephenate dehydratase: DJ013_03790.
3) Phenylpyruvate <=> L-Phenylalanine. L-Phenylalanine + 2-Oxoglutarate <=> Phenylpyruvate + L-Glutamate (R00694, EC 2.6.1.1, 2.6.1.9). Catalysed by aspartate aminotransferase: DJ013_15660; histidinol-phosphate aminotransferase: hisC, DJ013_14155.

Reaction sequence 62:
1) Chorismate <=> Prephenate. Reaction R01715 (DJ013_01055, DJ013_03790), as in step 1 of reaction sequence 61.
2) Prephenate <=> 3-(4-Hydroxyphenyl)pyruvate. Prephenate + NADP+ <=> 3-(4-Hydroxyphenyl)pyruvate + CO2 + NADPH + H+ (R01730, EC 1.3.1.13). Catalysed by prephenate dehydrogenase (NADP+): DJ013_09550.
3) 3-(4-Hydroxyphenyl)pyruvate <=> L-Tyrosine. L-Tyrosine + 2-Oxoglutarate <=> 3-(4-Hydroxyphenyl)pyruvate + L-Glutamate (R00734, EC 2.6.1.1, 2.6.1.9). Catalysed by aspartate aminotransferase: DJ013_15660; histidinol-phosphate aminotransferase: hisC, DJ013_14155.

Reaction sequence 63 (genes listed for only part of it):
1) Phosphoenolpyruvate <=> (2R)-O-Phospho-3-sulfolactate. (2R)-O-Phospho-3-sulfolactate <=> Sulfite + Phosphoenolpyruvate (R07476, EC 4.4.1.19). Catalysed by phosphosulfolactate synthase: DJ013_06600.
2) (2R)-O-Phospho-3-sulfolactate <=> (2R)-3-Sulfolactate. (2R)-O-Phospho-3-sulfolactate + H2O <=> (2R)-3-Sulfolactate + Orthophosphate (R05789, EC 3.1.3.71). Catalysed by 2-phosphosulfolactate phosphatase: DJ013_16465.
3) (2R)-3-Sulfolactate <=> 3-Sulfopyruvate. (2R)-3-Sulfolactate + NAD+ <=> 3-Sulfopyruvate + NADH + H+ (R07136, EC 1.1.1.37). Catalysed by malate dehydrogenase: mdh.
4) 3-Sulfopyruvate <=> Sulfoacetaldehyde. Reaction R05774. No gene is listed for this step.
5) Sulfoacetaldehyde <=> Coenzyme M. Reaction R09153. No gene is listed for this step.

Reaction sequence 64 (genes listed for only part of it):
1) Tetrahydrofolate <=> 5,10-Methylenetetrahydrofolate. 5,10-Methylenetetrahydrofolate + Glycine + H2O <=> Tetrahydrofolate + L-Serine (R00945, EC 2.1.2.1). Catalysed by glycine hydroxymethyltransferase: glyA (DJ013_07415).
2) 5,10-Methylenetetrahydrofolate <=> 5,10-Methenyltetrahydrofolate. 5,10-Methylenetetrahydrofolate + NADP+ <=> 5,10-Methenyltetrahydrofolate + NADPH (R01220, EC 1.5.1.5). Catalysed by methylenetetrahydrofolate dehydrogenase (NADP+) / methenyltetrahydrofolate cyclohydrolase: DJ013_00145.
3) 5,10-Methenyltetrahydrofolate <=> 10-Formyltetrahydrofolate. 5,10-Methenyltetrahydrofolate + H2O <=> 10-Formyltetrahydrofolate + H+ (R01655, EC 3.5.4.9). Catalysed by methylenetetrahydrofolate dehydrogenase (NADP+) / methenyltetrahydrofolate cyclohydrolase: DJ013_00145.
4) 10-Formyltetrahydrofolate <=> Tetrahydrofolate. Reaction R00943. No gene is listed for this step.

Reaction sequence 65 (genes listed for only part of it):
1) D-Galactose <=> alpha-D-Galactose (R10619, EC 5.1.3.3). Catalysed by aldose 1-epimerase: DJ013_00390, DJ013_03740, DJ013_05880.
2) alpha-D-Galactose <=> alpha-D-Galactose 1-phosphate. ATP + alpha-D-Galactose <=> ADP + alpha-D-Galactose 1-phosphate (R01092, EC 2.7.1.6). Catalysed by galactokinase: DJ013_09075.
3) alpha-D-Galactose 1-phosphate + UDP-glucose <=> UDP-alpha-D-galactose + D-Glucose 1-phosphate. Reaction R00955. No gene is listed for this step.
4) UDP-alpha-D-galactose <=> UDP-glucose. UDP-glucose <=> UDP-alpha-D-galactose (R00291, EC 5.1.3.2). Catalysed by UDP-glucose 4-epimerase: galE (DJ013_07925), DJ013_21655.

Reaction sequence 66 (genes listed for only part of it):
1) D-Glucose 1-phosphate <=> UDP-glucose. Reaction R00289. No gene is listed for this step.
2) UDP-glucose <=> Amylose. UDP-glucose + Amylose <=> UDP + Amylose (R00292, EC 2.4.1.11). Catalysed by glycogen synthase: DJ013_17310.
3) From the substrate of step 1: D-Glucose 1-phosphate <=> ADP-glucose. Reaction R00948. No gene is listed for this step.
4) ADP-glucose <=> Amylose. ADP-glucose + Amylose <=> ADP + Amylose (R02421, EC 2.4.1.21). Catalysed by starch synthase: DJ013_13435.
5) Amylose <=> Starch (R02110, EC 2.4.1.18). Catalysed by 1,4-alpha-glucan branching enzyme: DJ013_10680.

Reaction sequence 67 (genes listed for only part of it):
1) Hydroxyproline <=> cis-4-Hydroxy-D-proline (R03296, EC 5.1.1.8). Catalysed by 4-hydroxyproline epimerase: DJ013_13160.
2) cis-4-Hydroxy-D-proline <=> 1-Pyrroline-4-hydroxy-2-carboxylate. Reaction R11428. No gene is listed for this step.
3) 1-Pyrroline-4-hydroxy-2-carboxylate <=> 2,5-Dioxopentanoate. 1-Pyrroline-4-hydroxy-2-carboxylate + H2O <=> 2,5-Dioxopentanoate + Ammonia (R02280, EC 3.5.4.22). Catalysed by 1-pyrroline-4-hydroxy-2-carboxylate deaminase: DJ013_13165.
4) 2,5-Dioxopentanoate <=> 2-Oxoglutarate. 2,5-Dioxopentanoate + NADP+ + H2O <=> 2-Oxoglutarate + NADPH + H+ (R00264, EC 1.2.1.26, 1.2.1.3). Catalysed by aldehyde dehydrogenase (NAD+): DJ013_14920; 2,5-dioxopentanoate dehydrogenase: DJ013_18155.

Reaction sequence 68 (genes listed for only part of it):
1) D-Glucose 1-phosphate <=> CDP-glucose. CTP + D-Glucose 1-phosphate <=> Diphosphate + CDP-glucose (R00956, EC 2.7.7.33). Catalysed by glucose-1-phosphate cytidylyltransferase: rfbF (DJ013_21650).
2) CDP-glucose <=> CDP-4-dehydro-6-deoxy-D-glucose. CDP-glucose <=> CDP-4-dehydro-6-deoxy-D-glucose + H2O (R02426, EC 4.2.1.45). Catalysed by CDP-glucose 4,6-dehydratase: rfbG (DJ013_21660).
3) CDP-4-dehydro-6-deoxy-D-glucose <=> CDP-4-dehydro-3,6-dideoxy-D-glucose. Reaction R03391 or R03392. No gene is listed for this step.
4) CDP-4-dehydro-3,6-dideoxy-D-glucose <=> CDP-3,6-dideoxy-D-glucose. Reaction R04265. No gene is listed for this step.
5) CDP-3,6-dideoxy-D-glucose <=> CDP-3,6-dideoxy-D-mannose (R04266, EC 5.1.3.10). Catalysed by CDP-paratose 2-epimerase: DJ013_05925, DJ013_07450.

Reaction sequence 69 (genes listed for only part of it):
1) 3-Phospho-D-glycerate <=> 3-Phosphonooxypyruvate. 3-Phospho-D-glycerate + NAD+ <=> 3-Phosphonooxypyruvate + NADH + H+ (R01513, EC 1.1.1.95). Catalysed by D-3-phosphoglycerate dehydrogenase / 2-oxoglutarate reductase: DJ013_01920, DJ013_13085.
2) 3-Phosphonooxypyruvate <=> O-Phospho-L-serine. O-Phospho-L-serine + 2-Oxoglutarate <=> 3-Phosphonooxypyruvate + L-Glutamate (R04173, EC 2.6.1.52). Catalysed by phosphoserine aminotransferase: DJ013_07425.
3) O-Phospho-L-serine <=> L-Serine. Reaction R00582. No gene is listed for this step.

Reaction sequence 70 (genes listed for only part of it):
1) L-Methionine <=> S-Adenosyl-L-methionine. Orthophosphate + Diphosphate + S-Adenosyl-L-methionine <=> ATP + L-Methionine + H2O (R00177, EC 2.5.1.6). Catalysed by S-adenosylmethionine synthetase: DJ013_06500.
2) S-Adenosyl-L-methionine <=> S-Adenosyl-L-homocysteine. Reaction R04858. No gene is listed for this step.
3) S-Adenosyl-L-homocysteine <=> L-Homocysteine. S-Adenosyl-L-homocysteine + H2O <=> Adenosine + L-Homocysteine (R00192, EC 3.13.2.1). Catalysed by adenosylhomocysteinase: DJ013_18005.
4) L-Serine + L-Homocysteine <=> L-Cystathionine. Reaction R01290. No gene is listed for this step.

Reaction sequence 71 (genes listed for only part of it):
1) Putrescine <=> N-Acetylputrescine. Reaction R01156. No gene is listed for this step.
2) N-Acetylputrescine <=> N4-Acetylaminobutanal. N-Acetylputrescine + H2O + Oxygen <=> N4-Acetylaminobutanal + Ammonia + Hydrogen peroxide (R04025, EC 1.4.3.4). Catalysed by monoamine oxidase: DJ013_21580.
3) N4-Acetylaminobutanal <=> 4-Acetamidobutanoate. N4-Acetylaminobutanal + NAD+ + H2O <=> 4-Acetamidobutanoate + NADH + H+ (R05050, EC 1.2.1.3). Catalysed by aldehyde dehydrogenase (NAD+): DJ013_14920.
4) 4-Acetamidobutanoate <=> 4-Aminobutanoate. Reaction R01987. No gene is listed for this step.

Reaction sequence 72:
1) Nitrate <=> Nitrite. Nitrite + H2O + 2 Oxidized ferredoxin <=> Nitrate + 2 Reduced ferredoxin (R00791, EC 1.7.7.2). Catalysed by ferredoxin-nitrate reductase: DJ013_15755.
2) Nitrite <=> Ammonia. Ammonia + 3 NAD+ + 2 H2O <=> Nitrite + 3 NADH + 3 H+ (R00787, EC 1.7.1.15). Catalysed by nitrite reductase (NADH) large subunit: DJ013_15745; nitrite reductase (NADH) small subunit: nirD (DJ013_15740).

Reaction sequence 73 (genes listed for only part of it):
1) GMP <=> Guanosine. GMP + H2O <=> Guanosine + Orthophosphate (R01227, EC 3.1.3.5). Catalysed by 5'/3'-nucleotidase: DJ013_01635.
2) Guanosine <=> Guanine. Guanosine + Orthophosphate <=> Guanine + alpha-D-Ribose 1-phosphate (R02147, EC 2.4.2.1). Catalysed by purine-nucleoside phosphorylase: DJ013_13105; purine/pyrimidine-nucleoside phosphorylase: DJ013_06970.
3) Guanine <=> Xanthine. Reaction R01676. No gene is listed for this step.
4) Xanthine <=> Urate. Reaction R02103 or R02107. No gene is listed for this step.

Reaction sequence 74 (genes listed for only part of it):
1) UDP-N-acetyl-alpha-D-glucosamine <=> UDP-N-acetyl-2-amino-2-deoxy-D-glucuronate. UDP-N-acetyl-alpha-D-glucosamine + 2 NAD+ + H2O <=> UDP-N-acetyl-2-amino-2-deoxy-D-glucuronate + 2 NADH + 2 H+ (R00421, EC 1.1.1.136). Catalysed by UDP-N-acetyl-D-glucosamine/UDP-N-acetyl-D-galactosamine dehydrogenase: DJ013_17335.
2) UDP-N-acetyl-2-amino-2-deoxy-D-glucuronate <=> UDP-N-acetyl-D-galactosaminuronic acid. Reaction R08706. No gene is listed for this step.
3) From the substrate of step 1: UDP-N-acetyl-alpha-D-glucosamine <=> UDP-N-acetyl-D-galactosamine. Reaction R00418. No gene is listed for this step.
4) UDP-N-acetyl-D-galactosamine <=> UDP-N-acetyl-D-galactosaminuronic acid. UDP-N-acetyl-D-galactosamine + 2 NAD+ + H2O <=> UDP-N-acetyl-D-galactosaminuronic acid + 2 NADH + 2 H+ (R06894, EC 1.1.1.-). Catalysed by UDP-N-acetyl-D-glucosamine/UDP-N-acetyl-D-galactosamine dehydrogenase: DJ013_17335.

Reaction sequence 75 (genes listed for only part of it):
1) Lycopene <=> gamma-Carotene. Reaction R05341. No gene is listed for this step.
2) gamma-Carotene <=> beta-Carotene. Reaction R03824. No gene is listed for this step.
3) beta-Carotene => beta-Cryptoxanthin. beta-Carotene + 2 Reduced ferredoxin + H+ + Oxygen <=> beta-Cryptoxanthin + 2 Oxidized ferredoxin + H2O (R07558, EC 1.14.15.24). Catalysed by beta-carotene 3-hydroxylase: DJ013_12920.
4) beta-Cryptoxanthin => Zeaxanthin. beta-Cryptoxanthin + 2 Reduced ferredoxin + H+ + Oxygen <=> Zeaxanthin + 2 Oxidized ferredoxin + H2O (R07559, EC 1.14.15.24). Catalysed by beta-carotene 3-hydroxylase: DJ013_12920.

Further reactions:
2-Hydroxy-2,4-pentadienoate <=> 4-Hydroxy-2-oxopentanoate. 2-Hydroxy-2,4-pentadienoate + H2O <=> 4-Hydroxy-2-oxopentanoate (R02601, EC 4.2.1.80). Catalysed by 2-keto-4-pentenoate hydratase: DJ013_14435.
OPC8-CoA <=> trans-2-Enoyl-OPC8-CoA. OPC8-CoA + FAD <=> trans-2-Enoyl-OPC8-CoA + FADH2 (R07888, EC 1.3.3.6). Catalysed by acyl-CoA oxidase: DJ013_21460.
3-Oxo-OPC8-CoA <=> OPC6-CoA. OPC6-CoA + Acetyl-CoA <=> CoA + 3-Oxo-OPC8-CoA (R07891, EC 2.3.1.16). Catalysed by acetyl-CoA acyltransferase: DJ013_15475.
OPC6-CoA <=> trans-2-Enoyl-OPC6-CoA. OPC6-CoA + FAD <=> trans-2-Enoyl-OPC6-CoA + FADH2 (R07892, EC 1.3.3.6). Catalysed by acyl-CoA oxidase: DJ013_21460.
3-Oxo-OPC6-CoA <=> OPC4-CoA. OPC4-CoA + Acetyl-CoA <=> CoA + 3-Oxo-OPC6-CoA (R07895, EC 2.3.1.16). Catalysed by acetyl-CoA acyltransferase: DJ013_15475.
OPC4-CoA <=> trans-2-Enoyl-OPC4-CoA. OPC4-CoA + FAD <=> trans-2-Enoyl-OPC4-CoA + FADH2 (R07896, EC 1.3.3.6). Catalysed by acyl-CoA oxidase: DJ013_21460.
3-Oxo-OPC4-CoA <=> (+)-7-Isojasmonic acid CoA. (+)-7-Isojasmonic acid CoA + Acetyl-CoA <=> CoA + 3-Oxo-OPC4-CoA (R07899, EC 2.3.1.16). Catalysed by acetyl-CoA acyltransferase: DJ013_15475.
Pyruvate <=> Oxaloacetate. ATP + Pyruvate + HCO3- <=> ADP + Orthophosphate + Oxaloacetate (R00344, EC 6.4.1.1). Catalysed by pyruvate carboxylase: DJ013_16410.
2-Oxoglutarate <=> L-Glutamate. L-Glutamate + NADP+ + H2O <=> 2-Oxoglutarate + Ammonia + NADPH + H+ (R00248, EC 1.4.1.13, 1.4.1.4). Catalysed by glutamate dehydrogenase (NADP+): DJ013_19060; glutamate synthase (NADPH) large chain: DJ013_10615; glutamate synthase (NADPH) small chain: gltD (DJ013_10610).
5-Methylthio-D-ribose <=> S-Methyl-5-thio-D-ribose 1-phosphate. ATP + 5-Methylthio-D-ribose <=> ADP + S-Methyl-5-thio-D-ribose 1-phosphate (R04143, EC 2.7.1.100). Catalysed by 5-methylthioribose kinase: DJ013_16775.
5-Oxopentanoate <=> Glutarate. 5-Oxopentanoate + NAD+ + H2O <=> Glutarate + NADH + H+ (R02401, EC 1.2.1.20). Catalysed by succinate-semialdehyde dehydrogenase / glutarate-semialdehyde dehydrogenase: DJ013_18170.
(S)-2-Hydroxyglutarate <=> 2-Oxoglutarate. (S)-2-Hydroxyglutarate + Quinone <=> 2-Oxoglutarate + Hydroquinone (R12217, EC 1.1.5.13). Catalysed by (S)-2-hydroxyglutarate dehydrogenase: DJ013_05935.
Hydroxypyruvate <=> D-Glycerate. D-Glycerate + NAD+ <=> Hydroxypyruvate + NADH + H+ (R01388, EC 1.1.1.26, 1.1.1.29). Catalysed by glyoxylate reductase: DJ013_05910; glycerate dehydrogenase: DJ013_15850.
D-Glycerate <=> 2-Phospho-D-glycerate. D-Glycerate + ATP <=> 2-Phospho-D-glycerate + ADP (R08572, EC 2.7.1.165). Catalysed by glycerate 2-kinase: DJ013_18930.
Uridine <=> alpha-D-Ribose 1-phosphate. Uridine + Orthophosphate <=> Uracil + alpha-D-Ribose 1-phosphate (R01876, EC 2.4.2.2). Catalysed by purine/pyrimidine-nucleoside phosphorylase: DJ013_06970.
4-Amino-5-hydroxymethyl-2-methylpyrimidine diphosphate + 2-(2-Carboxy-4-methylthiazol-5-yl)ethyl phosphate <=> Thiamin monophosphate. 4-Amino-5-hydroxymethyl-2-methylpyrimidine diphosphate + 2-(2-Carboxy-4-methylthiazol-5-yl)ethyl phosphate <=> Thiamin monophosphate + Diphosphate + CO2 (R10712, EC 2.5.1.3). Catalysed by thiamine-phosphate pyrophosphorylase: DJ013_04345.
Thiamin monophosphate <=> Thiamin diphosphate. ATP + Thiamin monophosphate <=> ADP + Thiamin diphosphate (R00617, EC 2.7.4.16). Catalysed by thiamine-monophosphate kinase: thiL (DJ013_05260).
2-Methoxy-6-all-trans-polyprenyl-1,4-benzoquinol <=> 5-Methoxy-2-methyl-3-(all-trans-polyprenyl)benzene-1,4-diol. S-Adenosyl-L-methionine + 2-Methoxy-6-all-trans-polyprenyl-1,4-benzoquinol <=> S-Adenosyl-L-homocysteine + 5-Methoxy-2-methyl-3-(all-trans-polyprenyl)benzene-1,4-diol (R09737, EC 2.1.1.201). Catalysed by demethylmenaquinone methyltransferase / 2-methoxy-6-polyprenyl-1,4-benzoquinol methylase: DJ013_15395.
D-Glucuronate <=> L-Gulonate. L-Gulonate + NADP+ <=> D-Glucuronate + NADPH + H+ (R01481, EC 1.1.1.2). Catalysed by alcohol dehydrogenase (NADP+): DJ013_09010.
Xylitol <=> D-Xylulose. Xylitol + NAD+ <=> D-Xylulose + NADH + H+ (R01896, EC 1.1.1.14). Catalysed by L-iditol 2-dehydrogenase: DJ013_10540.
D-Xylulose <=> D-Xylulose 5-phosphate. ATP + D-Xylulose <=> ADP + D-Xylulose 5-phosphate (R01639, EC 2.7.1.17). Catalysed by xylulokinase: DJ013_19910.
Cob(II)yrinate a,c diamide <=> Adenosyl cobyrinate a,c diamide. 2 ATP + 2 Cob(II)yrinate a,c diamide + [Reduced NADPH---hemoprotein reductase] <=> 2 Triphosphate + 2 Adenosyl cobyrinate a,c diamide + [Oxidized NADPH---hemoprotein reductase] (R12184, EC 2.5.1.17). Catalysed by cob(I)alamin adenosyltransferase: DJ013_17810.
trans-Cinnamate <=> cis-3-(3-Carboxyethenyl)-3,5-cyclohexadiene-1,2-diol. trans-Cinnamate + Oxygen + NADH + H+ <=> cis-3-(3-Carboxyethenyl)-3,5-cyclohexadiene-1,2-diol + NAD+ (R06783, EC 1.14.12.19). Catalysed by 3-phenylpropionate/trans-cinnamate dioxygenase ferredoxin reductase component: DJ013_00500.
2-Hydroxy-6-ketononatrienedioate <=> 2-Hydroxy-2,4-pentadienoate. 2-Hydroxy-6-ketononatrienedioate + H2O <=> 2-Hydroxy-2,4-pentadienoate + Fumarate (R06789, EC 3.7.1.14). Catalysed by 2-hydroxy-6-oxonona-2,4-dienedioate hydrolase: DJ013_00860.
(GlcA)2 (GlcN)1 (GlcNAc)1 (LIdoA)1 (S)4 <=> (GlcA)2 (GlcN)1 (GlcNAc)1 (LIdoA)1 (S)3. G13034 + H2O <=> G13035 + Sulfate (R07812, EC 3.1.6.13). Catalysed by iduronate 2-sulfatase: DJ013_02320, DJ013_04270, DJ013_06750.
(GlcA)2 (GlcN)1 (GlcNAc)1 (S)3 <=> (GlcA)2 (GlcN)1 (GlcNAc)1 (S)2. G13036 + H2O <=> G13037 + Sulfate (R07814, EC 3.10.1.1). Catalysed by N-sulfoglucosamine sulfohydrolase: DJ013_05155, DJ013_17125, DJ013_19730.
Phenylacetic acid <=> Phenylacetyl-CoA. ATP + Phenylacetic acid + CoA <=> AMP + Diphosphate + Phenylacetyl-CoA (R02539, EC 6.2.1.30). Catalysed by phenylacetate-CoA ligase: DJ013_13655.
2-(1,2-Epoxy-1,2-dihydrophenyl)acetyl-CoA <=> 2-Oxepin-2(3H)-ylideneacetyl-CoA (R09837, EC 5.3.3.18). Catalysed by 2-(1,2-epoxy-1,2-dihydrophenyl)acetyl-CoA isomerase: DJ013_07460.
3-Oxo-5,6-dehydrosuberyl-CoA <=> 5-Carboxy-2-pentenoyl-CoA. 3-Oxo-5,6-dehydrosuberyl-CoA + CoA <=> 5-Carboxy-2-pentenoyl-CoA + Acetyl-CoA (R09839, EC 2.3.1.223). Catalysed by 2-(1,2-epoxy-1,2-dihydrophenyl)acetyl-CoA isomerase: DJ013_07460.
3-Oxoadipyl-CoA <=> Succinyl-CoA. Succinyl-CoA + Acetyl-CoA <=> CoA + 3-Oxoadipyl-CoA (R00829, EC 2.3.1.16). Catalysed by acetyl-CoA acyltransferase: DJ013_15475.
Coproporphyrin III <=> Fe-coproporphyrin III. Fe-coproporphyrin III + 2 H+ <=> Coproporphyrin III + Fe2+ (R11329, EC 4.99.1.9). Catalysed by protoporphyrin/coproporphyrin ferrochelatase: DJ013_06615.
3-Hydroxy-L-kynurenine <=> 3-Hydroxyanthranilate. 3-Hydroxy-L-kynurenine + H2O <=> 3-Hydroxyanthranilate + L-Alanine (R02668, EC 3.7.1.3). Catalysed by kynureninase: kynU (DJ013_11440).
Glycine <=> Iminoglycine. Glycine + Oxygen <=> Iminoglycine + Hydrogen peroxide (R07463, EC 1.4.3.19). Catalysed by glycine oxidase: DJ013_08200.
L-Leucine <=> 4-Methyl-2-oxopentanoate. L-Leucine + 2-Oxoglutarate <=> 4-Methyl-2-oxopentanoate + L-Glutamate (R01090, EC 2.6.1.42). Catalysed by branched-chain amino acid aminotransferase: DJ013_06125, DJ013_18760.
3-Methylbutanoyl-CoA <=> 3-Methylcrotonyl-CoA. 3-Methylbutanoyl-CoA + FAD <=> 3-Methylcrotonyl-CoA + FADH2 (R04095, EC 1.3.8.7). Catalysed by acyl-CoA dehydrogenase: DJ013_12825.
Oxaloacetate <=> L-Aspartate. L-Aspartate + 2-Oxoglutarate <=> Oxaloacetate + L-Glutamate (R00355, EC 2.6.1.1). Catalysed by aspartate aminotransferase: DJ013_15660.
Pyruvate <=> L-Alanine. L-Alanine + 2-Oxoglutarate <=> Pyruvate + L-Glutamate (R00258, EC 2.6.1.2). Catalysed by alanine-synthesizing transaminase: DJ013_03015.
Coenzyme M 7-mercaptoheptanoylthreonine-phosphate heterodisulfide <=> Coenzyme B + Coenzyme M. Coenzyme M 7-mercaptoheptanoylthreonine-phosphate heterodisulfide + Dihydromethanophenazine <=> Coenzyme B + Coenzyme M + Methanophenazine (R04540, EC 1.8.98.1). Catalysed by heterodisulfide reductase subunit D: DJ013_18050.
(6Z,9Z,12Z,15Z,18Z,21Z)-Tetracosahexaenoyl-CoA => (2E,6Z,9Z,12Z,15Z,18Z,21Z)-Tetracosaheptaenoyl-CoA. (6Z,9Z,12Z,15Z,18Z,21Z)-Tetracosahexaenoyl-CoA + Oxygen <=> (2E,6Z,9Z,12Z,15Z,18Z,21Z)-Tetracosaheptaenoyl-CoA + Hydrogen peroxide (R07934, EC 1.3.3.6). Catalysed by acyl-CoA oxidase: DJ013_21460.
(6Z,9Z,12Z,15Z,18Z)-Tetracosapentaenoyl-CoA => (2E,6Z,9Z,12Z,15Z,18Z)-Tetracosahexaenoyl-CoA. (6Z,9Z,12Z,15Z,18Z)-Tetracosapentaenoyl-CoA + Oxygen <=> (2E,6Z,9Z,12Z,15Z,18Z)-Tetracosahexaenoyl-CoA + Hydrogen peroxide (R07950, EC 1.3.3.6). Catalysed by acyl-CoA oxidase: DJ013_21460.
Indoleglycerol phosphate <=> Indole. Indoleglycerol phosphate <=> Indole + D-Glyceraldehyde 3-phosphate (R02340, EC 4.2.1.20). Catalysed by tryptophan synthase alpha chain: DJ013_19415; tryptophan synthase beta chain: trpB.
Nitrous oxide <=> Nitrogen. Nitrogen + 2 Ferricytochrome c + H2O <=> Nitrous oxide + 2 Ferrocytochrome c + 2 H+ (R02804, EC 1.7.2.4). Catalysed by nitrous-oxide reductase: nosZ (DJ013_18470).
Acetate <=> Acetyl-CoA. ATP + Acetate + CoA <=> AMP + Diphosphate + Acetyl-CoA (R00235, EC 6.2.1.1). Catalysed by acetyl-CoA synthetase: acs (DJ013_11195).
L-Gulonate <=> L-Gulono-1,4-lactone. L-Gulono-1,4-lactone + H2O <=> L-Gulonate (R02933, EC 3.1.1.17). Catalysed by gluconolactonase: DJ013_07690, DJ013_15300.
5,10-Methylenetetrahydrofolate <=> 5-Methyltetrahydrofolate. 5-Methyltetrahydrofolate + NAD+ <=> 5,10-Methylenetetrahydrofolate + NADH + H+ (R07168, EC 1.5.1.54). Catalysed by methylenetetrahydrofolate reductase (NADH): DJ013_21070.
2-Oxo-3-hydroxy-4-phosphobutanoate <=> O-Phospho-4-hydroxy-L-threonine. O-Phospho-4-hydroxy-L-threonine + 2-Oxoglutarate <=> 2-Oxo-3-hydroxy-4-phosphobutanoate + L-Glutamate (R05085, EC 2.6.1.52). Catalysed by phosphoserine aminotransferase: DJ013_07425.
3-Amino-2-oxopropyl phosphate <=> Pyridoxine phosphate. 3-Amino-2-oxopropyl phosphate + 1-Deoxy-D-xylulose 5-phosphate <=> Pyridoxine phosphate + Orthophosphate + 2 H2O (R05838, EC 2.6.99.2). Catalysed by pyridoxine 5-phosphate synthase: DJ013_13870.
Pyridoxine phosphate <=> Pyridoxal phosphate. Pyridoxine phosphate + Oxygen <=> Hydrogen peroxide + Pyridoxal phosphate (R00278, EC 1.4.3.5). Catalysed by pyridoxamine 5'-phosphate oxidase: pdxH (DJ013_08535).
IMP <=> Inosine. IMP + H2O <=> Inosine + Orthophosphate (R01126, EC 3.1.3.5). Catalysed by 5'/3'-nucleotidase: DJ013_01635.

This pathway is Metabolic pathways - Arcticibacterium luteifluviistationis.
KEGG pathway als01100
